Glutathione metabolism in Bordetella pertussis Tohama I
Subsystem of Bordetella pertussis Tohama I (ModelSEED/ProjectNotebooks), a genome-scale metabolic model of Bordetella pertussis Tohama I. It holds 5 reactions and 12 genes.
The model file names no subsystems; reactions are grouped by the subsystem or pathway that their identifiers have in BiGG, VMH, KEGG or MetaCyc, so a group may be only a fragment of its pathway.

reaction | equation | compartment | EC | gene rule | PMID
rxn00351: gamma-L-Glutamyl-L-cysteine:glycine ligase (ADP-forming) | ATP + gamma-Glutamylcysteine + Glycine => H+ + Phosphate + ADP + GSH | cytosol | 6.3.2.3 | peg_1313 | -
rxn00350: glutathione hydralase (periplasmic) | H2O + GSH <=> L-Glutamate + Cys-Gly | cytosol | 2.3.2.2, 3.4.19.13 | peg_3765 or peg_2377 or peg_2696 or peg_217 or peg_2747 | -
rxn00650: membrane alanyl aminopeptidase | Cys-Gly + H2O <=> L-Cysteine + Glycine | cytosol | 3.4.11.1, 3.4.11.2, 3.4.11.23 | peg_2104 or peg_2124 or peg_1238 or peg_758 | -
rxn00205: Glutathione:hydrogen-peroxide oxidoreductase | H2O2 + 2 GSH => Oxidized glutathione + 2 H2O | cytosol | 1.11.1.9 | peg_1146 | -
rxn00086: glutathione:NADP+ oxidoreductase | NADP + 2 GSH <=> Oxidized glutathione + NADPH + H+ | cytosol | 1.6.4.2, 1.8.1.7 | peg_1850 | -

Genes: peg_1313, peg_3765, peg_2377, peg_2696, peg_217, peg_2747, peg_1146, peg_2104, peg_2124, peg_1238, peg_758, peg_1850